Cardiolipin Biosynthesis CL(18:2(9Z,12Z)/22:5(7Z,10Z,13Z,16Z,19Z)/18:1(9Z)/20:3(11Z,14Z,17Z)) (SMP0659263)

Organism: Rattus norvegicus
Category: Metabolite Pathway / Metabolic

Summary:
Cardiolipin (CL) is an important component of the inner mitochondrial membrane where it constitutes about 20% of the total lipid composition. It is essential for the optimal function of numerous enzymes that are involved in mitochondrial energy metabolism (Wikipedia). Cardiolipin biosynthesis occurs mainly in the mitochondria, but there also exists an alternative synthesis route for CDP-diacylglycerol that takes place in the endoplasmic reticulum. This second route may supplement this pathway. All membrane-localized enzymes are coloured dark green in the image. First, dihydroxyacetone phosphate (or glycerone phosphate) from glycolysis is used by the cytosolic enzyme glycerol-3-phosphate dehydrogenase [NAD(+)] to synthesize sn-glycerol 3-phosphate. Second, the mitochondrial outer membrane enzyme glycerol-3-phosphate acyltransferase esterifies an acyl-group to the sn-1 position of sn-glycerol 3-phosphate to form 1-acyl-sn-glycerol 3-phosphate (lysophosphatidic acid or LPA). Third, the enzyme 1-acyl-sn-glycerol-3-phosphate acyltransferase converts LPA into phosphatidic acid (PA or 1,2-diacyl-sn-glycerol 3-phosphate) by esterifying an acyl-group to the sn-2 position of the glycerol backbone. PA is then transferred to the inner mitochondrial membrane to continue cardiolipin synthesis. Fourth, magnesium-dependent phosphatidate cytidylyltransferase catalyzes the conversion of PA into CDP-diacylglycerol. Fifth, CDP-diacylglycerol--glycerol-3-phosphate 3-phosphatidyltransferase synthesizes phosphatidylglycerophosphate (PGP). Sixth, phosphatidylglycerophosphatase and protein-tyrosine phosphatase dephosphorylates PGP to form phosphatidylglycerol (PG). Last, cardiolipin synthase catalyzes the synthesis of cardiolipin by transferring a phosphatidyl group from a second CDP-diacylglycerol to PG. It requires a divalent metal cation cofactor.

References:
PMID 15057822, PMID 22673903, PMID 15489334, PMID 15632090